One subsystem of SRR9220611.asm1 (Gibbons-Lab/2021_microbiome_course_data), a genome-scale metabolic model of an organism or community that the file does not name: 219 reactions and 246 genes (part 1 of 2).
The model file names no subsystems; reactions are grouped by the subsystem or pathway that their identifiers have in BiGG, VMH, KEGG or MetaCyc, so a group may be only a fragment of its pathway.

- 2 Hydroxymethyl phenol [extracellular space] + H+ [extracellular space] <=> 2 Hydroxymethyl phenol [cytosol] + H+ [cytosol]. 2  hydroxymethyl phenol transport inout via proton symport, no gene assigned.
- 4-Hydroxy-L-threonine [extracellular space] <=> 4-Hydroxy-L-threonine [periplasm]. 4-hydroxy-L-threonine transport, encoded by k141_109_16 or k141_37_63 or k141_59_37 or k141_88_62.
- N-Acetyl-D-glucosamine [extracellular space] + Phosphoenolpyruvate [cytosol] => N-Acetyl-D-glucosamine 6-phosphate [cytosol] + Pyruvate [cytosol]. N-Acetyl-D-glucosamine transport via PEP:Pyr PTS, encoded by k141_105_44 or k141_71_456 or (k141_105_44 and k141_73_64) or (k141_105_44 and k141_50_49 and k141_73_64).
- D-Galactose [extracellular space] + Phosphoenolpyruvate [cytosol] <=> D-Galactose 6-phosphate [cytosol] + Pyruvate [cytosol]. Galactose transport via PTS, encoded by k141_105_44 and k141_29_233 and k141_29_234.
- Lactose [extracellular space] + Phosphoenolpyruvate [cytosol] <=> Lactose-6-phosphate [cytosol] + Pyruvate [cytosol]. Lactose transport via PEP:Pyr PTS, encoded by k141_29_233 and k141_29_234.
- Adenosine [extracellular space] + H+ [extracellular space] => Adenosine [cytosol] + H+ [cytosol]. Adenosine transport in via proton symport, encoded by k141_59_88.
- Ala-Gln [extracellular space] + ATP [cytosol] + H2O [cytosol] => ADP [cytosol] + Ala-Gln [cytosol] + H+ [cytosol] + Phosphate [cytosol]. Dipeptide transport via ABC system ala-gln, encoded by k141_29_335.
- L-alanylglycine [extracellular space] + ATP [cytosol] + H2O [cytosol] => ADP [cytosol] + L-alanylglycine [cytosol] + H+ [cytosol] + Phosphate [cytosol]. Dipeptide transport via ABC system ala-gly, encoded by k141_29_335.
- Ala-His [extracellular space] + ATP [cytosol] + H2O [cytosol] => ADP [cytosol] + Ala-His [cytosol] + H+ [cytosol] + Phosphate [cytosol]. Dipeptide transport via ABC system ala-his, encoded by k141_29_335.
- Ala-Leu [extracellular space] + ATP [cytosol] + H2O [cytosol] => ADP [cytosol] + Ala-Leu [cytosol] + H+ [cytosol] + Phosphate [cytosol]. Dipeptide transport via ABC system ala-leu, encoded by k141_29_335.
- Ala-L-Thr-L [extracellular space] + ATP [cytosol] + H2O [cytosol] => ADP [cytosol] + Ala-L-Thr-L [cytosol] + H+ [cytosol] + Phosphate [cytosol]. Dipeptide transport via ABC system ala-thr, encoded by k141_29_335.
- L-Alanine [extracellular space] + ATP [cytosol] + H2O [cytosol] => ADP [cytosol] + L-Alanine [cytosol] + H+ [cytosol] + Phosphate [cytosol]. L-alanine transport via ABC system, encoded by k141_13_66 or k141_23_83 or k141_29_57 or k141_29_58 or (k141_22_79 and k141_22_80 and k141_22_81 and k141_22_82).
- Arbutin [extracellular space] + Phosphoenolpyruvate [cytosol] => Arbutin 6-phosphate [cytosol] + Pyruvate [cytosol]. Arbutin transport via PEPPyr PTS, encoded by k141_105_44 or (k141_105_44 and k141_71_456).
- L-Arabinose [extracellular space] + H+ [extracellular space] => L-Arabinose [cytosol] + H+ [cytosol]. L-arabinose transport via proton symport, encoded by k141_71_329 or k141_83_18.
- L-Ascorbate [extracellular space] + Phosphoenolpyruvate [cytosol] => L-ascorbate-6-phosphate [cytosol] + Pyruvate [cytosol]. L-ascorbate transport via PEP:Pyr PTS, encoded by k141_105_44 and k141_99_28.
- L-Asparagine [extracellular space] + H+ [extracellular space] => L-Asparagine [cytosol] + H+ [cytosol]. L asparagine reversible transport via proton symport, encoded by k141_37_4 or k141_52_25 or k141_59_96.
- Arsenite [cytosol] <=> Arsenite [extracellular space]. Arsenite transport via diffusion (extracellular to cytoplasm), encoded by k141_22_27.
- Arsenate [cytosol] => Arsenate [extracellular space]. Arsenate transporter, encoded by k141_22_27.
- L-Aspartate [extracellular space] + ATP [cytosol] + H2O [cytosol] => ADP [cytosol] + L-Aspartate [cytosol] + H+ [cytosol] + Phosphate [cytosol]. L-aspartate transport via ABC system (EC 3.6.3.21), encoded by k141_13_66 or k141_23_83 or k141_29_57 or k141_29_58 or (k141_29_57 and k141_29_58) or (k141_73_78 and k141_73_79 and k141_73_80).
- L-Aspartate [extracellular space] + H+ [extracellular space] => L-Aspartate [cytosol] + H+ [cytosol]. L aspartate reversible transport via proton symport, encoded by k141_37_4 or k141_52_25 or k141_52_88 or k141_59_96 or k141_83_22.
- Beta-Alanine [extracellular space] + H+ [extracellular space] => Beta-Alanine [cytosol] + H+ [cytosol]. Beta Alanine transport in via proton symport, encoded by k141_71_505.
- ATP [cytosol] + Butanesulfonate [extracellular space] + H2O [cytosol] => ADP [cytosol] + Butanesulfonate [cytosol] + H+ [cytosol] + Phosphate [cytosol]. Butanesulfonate transport via ABC system, encoded by k141_108_127 and k141_13_74.
- ATP [cytosol] + Calcium [cytosol] + H2O [cytosol] => ADP [cytosol] + Calcium [extracellular space] + H+ [cytosol] + Phosphate [cytosol]. Calcium efflux  via ABC system (EC 3.6.3.8), encoded by k141_79_12.
- Calcium [cytosol] + H+ [extracellular space] => Calcium [extracellular space] + H+ [cytosol]. Calcium transport inout via proton antiporter, encoded by k141_97_53.
- 2 Ferrocytochrome c C42H53FeN8O6S2 [cytosol] + Hydrogen peroxide [periplasm] => 2 Ferricytochrome c C42H52FeN8O6S2 [cytosol] + 2 H2O [periplasm]. Cytochrome c peroxidase, encoded by k141_83_180.
- ATP [cytosol] + Cadmium [cytosol] + H2O [cytosol] => ADP [cytosol] + Cadmium [extracellular space] + H+ [cytosol] + Phosphate [cytosol]. Cadmium transport out via ABC system (EC 3.6.3.3, 3.6.3.46), encoded by k141_108_12 or k141_22_67.
- ATP [cytosol] + Cellobiose [extracellular space] + H2O [cytosol] => ADP [cytosol] + Cellobiose [cytosol] + H+ [cytosol] + Phosphate [cytosol]. Cellobiose transport via ATP transporter, encoded by k141_97_131 and k141_97_78.
- ATP [cytosol] + L-Carnitine [extracellular space] + H2O [cytosol] => ADP [cytosol] + L-Carnitine [cytosol] + H+ [cytosol] + Phosphate [cytosol]. L-carnitine transport via ABC system, encoded by k141_59_122 or (k141_59_122 and k141_59_123).
- Cytosine [extracellular space] + H+ [extracellular space] => Cytosine [cytosol] + H+ [cytosol]. Cytosine transport in via proton symport, encoded by k141_85_52.
- ATP [cytosol] + Crotonobetaine [extracellular space] + H2O [cytosol] => ADP [cytosol] + Crotonobetaine [cytosol] + H+ [cytosol] + Phosphate [cytosol]. Crotonobetaine transport in via ABC system, encoded by k141_59_122 or (k141_59_122 and k141_59_123).
- ATP [cytosol] + L-Cysteine [extracellular space] + H2O [cytosol] => ADP [cytosol] + L-Cysteine [cytosol] + H+ [cytosol] + Phosphate [cytosol]. L-cysteine transport via ABC system (EC 3.6.3.21), encoded by k141_13_66 or k141_23_83 or k141_29_57 or k141_29_58 or (k141_105_130 and k141_29_57).
- Cytidine [extracellular space] + H+ [extracellular space] => Cytidine [cytosol] + H+ [cytosol]. Cytidine transport in via proton symport, encoded by k141_105_58 or k141_59_88 or k141_59_91.
- Chloride [extracellular space] <=> Chloride [cytosol]. Major Facilitator(MFS) TCDB:2.A.1.14.6, encoded by k141_29_378.
- D-Alanine [extracellular space] + H+ [extracellular space] => D-Alanine [cytosol] + H+ [cytosol]. D-alanine transport via proton symport, encoded by k141_19_2 or k141_61_4 or k141_79_184.
- Dodecanoate (n-C12:0) [periplasm] + H+ [periplasm] => Dodecanoate (n-C12:0) [cytosol] + H+ [cytosol]. Dodecanoate transport via proton symport, encoded by k141_105_90.
- Dihydroxyacetone [extracellular space] <=> Dihydroxyacetone [cytosol]. Dihydroxyacetone transport via facilitated diffusion, encoded by k141_57_58.
- Ala L asp L [extracellular space] + ATP [cytosol] + H2O [cytosol] => ADP [cytosol] + Ala L asp L [cytosol] + H+ [cytosol] + Phosphate [cytosol]. Dipeptide transport via ABC system  ala asp, encoded by k141_29_335 or (k141_97_156 and k141_97_79 and k141_97_80 and k141_97_81).
- ATP [cytosol] + Gly glu L [extracellular space] + H2O [cytosol] => ADP [cytosol] + Gly glu L [cytosol] + H+ [cytosol] + Phosphate [cytosol]. Dipeptide transport via ABC system  gly glu, encoded by k141_29_335 or (k141_97_156 and k141_97_79 and k141_97_80 and k141_97_81).
- ATP [cytosol] + H2O [cytosol] + Met L ala L C8H16N2O3S [extracellular space] => ADP [cytosol] + H+ [cytosol] + Met L ala L C8H16N2O3S [cytosol] + Phosphate [cytosol]. Dipeptide transport via ABC system  met ala, encoded by k141_29_335 or (k141_97_156 and k141_97_79 and k141_97_80 and k141_97_81).
- ATP [cytosol] + Gly asp L [extracellular space] + H2O [cytosol] => ADP [cytosol] + Gly asp L [cytosol] + H+ [cytosol] + Phosphate [cytosol]. Dipeptide transport via ABC system  gly asp, encoded by k141_29_335 or (k141_97_156 and k141_97_79 and k141_97_80 and k141_97_81).
- ATP [cytosol] + Gly pro L C7H12N2O3 [extracellular space] + H2O [cytosol] => ADP [cytosol] + Gly pro L C7H12N2O3 [cytosol] + H+ [cytosol] + Phosphate [cytosol]. Dipeptide transport via ABC system  gly pro L, encoded by k141_29_335 or (k141_97_156 and k141_97_79 and k141_97_80 and k141_97_81).
- ATP [cytosol] + Cys Gly [extracellular space] + H2O [cytosol] => ADP [cytosol] + Cys Gly [cytosol] + H+ [cytosol] + Phosphate [cytosol]. Dipeptide transport via ABC system  cgly, encoded by k141_29_335 or (k141_97_156 and k141_97_79 and k141_97_80 and k141_97_81).
- Ala L glu L [extracellular space] + ATP [cytosol] + H2O [cytosol] => ADP [cytosol] + Ala L glu L [cytosol] + H+ [cytosol] + Phosphate [cytosol]. Dipeptide transport via ABC system  ala glu, encoded by k141_29_335 or (k141_97_156 and k141_97_79 and k141_97_80 and k141_97_81).
- ATP [cytosol] + Gly asn L [extracellular space] + H2O [cytosol] => ADP [cytosol] + Gly asn L [cytosol] + H+ [cytosol] + Phosphate [cytosol]. Dipeptide transport via ABC system  gly asn, encoded by k141_29_335 or (k141_97_156 and k141_97_79 and k141_97_80 and k141_97_81).
- 5'-deoxyribose [cytosol] => 5'-deoxyribose [extracellular space]. 5-Deoxy-D-ribose transport by diffusion, no gene assigned.
- 5-Methylthio-5-deoxy-D-ribulose 1-phosphate [cytosol] => 5-Methylthio-5-deoxy-D-ribulose 1-phosphate [extracellular space]. S-methyl-5-thio-D-ribose 1-phosphate transport via diffusion, no gene assigned.
- H+ [extracellular space] + D-Serine [extracellular space] => H+ [cytosol] + D-Serine [cytosol]. D-serine transport via proton symport, encoded by k141_19_2 or k141_61_4 or k141_79_184.
- 1-deoxy-D-xylulose [extracellular space] <=> 1-deoxy-D-xylulose [periplasm]. 1-deoxy-d-xyluose transport, encoded by k141_109_16 or k141_37_63 or k141_59_37 or k141_88_62.
- Ethanolamine [extracellular space] + H+ [extracellular space] => Ethanolamine [cytosol] + H+ [cytosol]. Ethanolamine transport inout via proton symport, encoded by k141_105_1.
- ATP [cytosol] + Ethanesulfonate [extracellular space] + H2O [cytosol] => ADP [cytosol] + Ethanesulfonate [cytosol] + H+ [cytosol] + Phosphate [cytosol]. Ethanesulfonate transport via ABC system, encoded by k141_108_127 and k141_13_74.
- ATP [cytosol] + Fe2+ [extracellular space] + H2O [cytosol] => ADP [cytosol] + Fe2+ [cytosol] + H+ [cytosol] + Phosphate [cytosol]. Iron (II) transport via ABC system, encoded by k141_22_130 or k141_71_95 or (k141_14_60 and k141_71_97) or (k141_14_60 and k141_14_62 and k141_71_97) or (k141_101_4 and k141_101_5 and k141_101_6 and k141_14_62).
- ATP [cytosol] + Fe(III)dicitrate [extracellular space] + H2O [cytosol] => ADP [cytosol] + 2 Citrate [cytosol] + Iron (Fe3+) [cytosol] + H+ [cytosol] + Phosphate [cytosol]. Iron transport from ferric-dicitrate via ABC system, encoded by k141_14_60 and k141_71_97.
- Iron (Fe3+) [extracellular space] <=> Iron (Fe3+) [cytosol]. Ferric iron uptake, plasma membrane, encoded by k141_13_4 or (k141_13_3 and k141_13_4).
- ATP [cytosol] + Iron (Fe3+) [extracellular space] + H2O [cytosol] => ADP [cytosol] + Iron (Fe3+) [cytosol] + H+ [cytosol] + Phosphate [cytosol]. Iron (III) transport via ABC system (EC 3.6.3.30), encoded by k141_14_62 or k141_22_13 or k141_22_14 or k141_52_130 or k141_97_30 or (k141_22_13 and k141_22_14) or (k141_22_13 and k141_97_30) or (k141_22_14 and k141_97_29) or (k141_97_29 and k141_97_30).
- ATP [cytosol] + 2 Citrate [extracellular space] + Iron (Fe3+) [extracellular space] + H2O [cytosol] => ADP [cytosol] + 2 Citrate [cytosol] + Iron (Fe3+) [cytosol] + H+ [cytosol] + Phosphate [cytosol]. Iron  III  dicitrate transport via ABC system, encoded by k141_101_3 or k141_22_14 or (k141_22_13 and k141_22_14) or (k141_97_29 and k141_97_30) or (k141_101_4 and k141_101_6 and k141_71_96).
- Formate [extracellular space] + H+ [extracellular space] => Formate [cytosol] + H+ [cytosol]. Formate transport in via proton symport, encoded by k141_88_37 or k141_94_41.
- D-Fructose [extracellular space] + Phosphoenolpyruvate [cytosol] => D-Fructose 1-phosphate [cytosol] + Pyruvate [cytosol]. D-fructose transport via PEP:Pyr PTS, encoded by k141_0_129 or k141_59_85 or (k141_0_131 and k141_29_152) or (k141_105_44 and k141_29_152) or (k141_105_44 and k141_29_153) or (k141_105_44 and k141_29_154) or (k141_105_44 and k141_59_85) or (k141_57_83 and k141_57_84) or (k141_0_131 and k141_29_152 and k141_52_146) or (k141_0_132 and k141_29_152 and k141_52_145) or (k141_0_131 and k141_29_152 and k141_29_154 and k141_52_146) or (k141_105_44 and k141_29_152 and k141_29_153 and k141_29_154).
- Fumarate [extracellular space] + H+ [extracellular space] => Fumarate [cytosol] + H+ [cytosol]. Fumarate reversible transport via symport, encoded by k141_18_21 or k141_83_165.
- D-Galactonate [extracellular space] + H+ [extracellular space] => D-Galactonate [cytosol] + H+ [cytosol]. D-galactonate transport via proton symport, reversible, encoded by k141_79_128.
- D Galactarate [extracellular space] + H+ [extracellular space] => D Galactarate [cytosol] + H+ [cytosol]. Galactarate transport in via proton symport, encoded by k141_71_379.
- Galactitol [extracellular space] + Phosphoenolpyruvate [cytosol] => Galactitol 1-phosphate [cytosol] + Pyruvate [cytosol]. Galactitol transport via PEP:Pyr PTS, encoded by k141_105_44 or (k141_105_44 and k141_22_50) or (k141_22_50 and k141_59_161).
- D-Galacturonate [extracellular space] + H+ [extracellular space] => D-Galacturonate [cytosol] + H+ [cytosol]. D-galacturonate transport via proton symport, reversible, encoded by k141_79_128.
- ATP [cytosol] + D-Galactose [extracellular space] + H2O [cytosol] => ADP [cytosol] + D-Galactose [cytosol] + H+ [cytosol] + Phosphate [cytosol]. D-galactose transport via ABC system (EC 3.6.3.17), encoded by k141_59_102 or (k141_52_131 and k141_52_132 and k141_52_133).
- D-Galactose [extracellular space] + H+ [extracellular space] => D-Galactose [cytosol] + H+ [cytosol]. D galactose transport in via proton symport, encoded by k141_29_196 or k141_52_43 or k141_71_329 or k141_71_367 or k141_79_221.
- D-Glucosamine [extracellular space] + Phosphoenolpyruvate [cytosol] => D-Glucosamine 6-phosphate [cytosol] + Pyruvate [cytosol]. D-glucosamine transport via PEP:Pyr PTS, encoded by k141_105_44 or k141_71_456 or k141_79_10 or (k141_105_44 and k141_73_64).
- ATP [cytosol] + Gamma-butyrobetaine [extracellular space] + H2O [cytosol] => ADP [cytosol] + Gamma-butyrobetaine [cytosol] + H+ [cytosol] + Phosphate [cytosol]. Gamma butyrobetaine transport in via ABC system, encoded by k141_59_122 and k141_59_123.
- D-Gluconate [extracellular space] + H+ [extracellular space] => D-Gluconate [cytosol] + H+ [cytosol]. D-gluconate transport via proton symport, reversible, encoded by k141_22_123.
- D-Glucuronate [extracellular space] + H+ [extracellular space] => D-Glucuronate [cytosol] + H+ [cytosol]. D-glucuronate transport via proton symport, reversible, encoded by k141_71_395 or k141_79_128.
- ATP [cytosol] + D-Glucose [extracellular space] + H2O [cytosol] => ADP [cytosol] + D-Glucose [cytosol] + H+ [cytosol] + Phosphate [cytosol]. D-glucose transport via ABC system (EC 3.6.3.17), encoded by k141_22_85 or (k141_22_86 and k141_52_133) or (k141_22_84 and k141_22_86 and k141_52_133) or (k141_52_131 and k141_52_132 and k141_52_133).
- D-Glucose [extracellular space] + Phosphoenolpyruvate [cytosol] => D-Glucose 6-phosphate [cytosol] + Pyruvate [cytosol]. D-glucose transport via PEP:Pyr PTS, encoded by k141_71_456 or (k141_105_43 and k141_29_349) or (k141_105_44 and k141_29_152) or (k141_105_44 and k141_29_153) or (k141_105_44 and k141_29_154) or (k141_105_44 and k141_50_49).
- ATP [cytosol] + L-Glutamine [extracellular space] + H2O [cytosol] => ADP [cytosol] + L-Glutamine [cytosol] + H+ [cytosol] + Phosphate [cytosol]. L-glutamine transport via ABC system (EC 3.6.3.21), encoded by k141_13_66 or k141_23_4 or k141_23_83 or k141_29_57 or k141_29_58 or (k141_105_128 and k141_73_80) or (k141_23_4 and k141_23_81) or (k141_23_82 and k141_23_83) or (k141_23_83 and k141_29_55 and k141_29_57) or (k141_0_1 and k141_23_81 and k141_23_82 and k141_29_57).
- ATP [cytosol] + Beta-1,3/1,4-glucan (Barley, n=6, Glc beta1->3,4 Glc) [extracellular space] + H2O [cytosol] => ADP [cytosol] + Beta-1,3/1,4-glucan (Barley, n=6, Glc beta1->3,4 Glc) [cytosol] + H+ [cytosol] + Phosphate [cytosol]. Glucan transport via ATP transporter, encoded by k141_59_73.
- ATP [cytosol] + Beta-1,3/1,4-glucan (Barley, n=4, Glc beta1->3,4 Glc) [extracellular space] + H2O [cytosol] => ADP [cytosol] + Beta-1,3/1,4-glucan (Barley, n=4, Glc beta1->3,4 Glc) [cytosol] + H+ [cytosol] + Phosphate [cytosol]. Glucan transport via ATP transporter, encoded by k141_59_73.
- ATP [cytosol] + L-Glutamate [extracellular space] + H2O [cytosol] => ADP [cytosol] + L-Glutamate [cytosol] + H+ [cytosol] + Phosphate [cytosol]. L-glutamate transport via ABC system (EC 3.6.3.21), encoded by k141_13_66 or k141_23_83 or k141_29_57 or k141_29_58 or (k141_23_82 and k141_23_83) or (k141_29_57 and k141_29_58) or (k141_73_78 and k141_73_79 and k141_73_80).
- L-Glutamate [extracellular space] + H+ [extracellular space] => L-Glutamate [cytosol] + H+ [cytosol]. L glutamate transport via proton symport  reversible, encoded by k141_29_196 or k141_52_88 or k141_59_96 or k141_83_22.
- L-Glutamate [extracellular space] + Sodium [extracellular space] => L-Glutamate [cytosol] + Sodium [cytosol]. Na+/glutamate symport, encoded by k141_29_241 or k141_52_88 or k141_73_20 or k141_83_22.
- Glycerol 3-phosphate [extracellular space] + H+ [extracellular space] => Glycerol 3-phosphate [cytosol] + H+ [cytosol]. Glycerol 3 phosphate transport in via proton symport, encoded by k141_59_9.
- ATP [cytosol] + Glycine betaine [extracellular space] + H2O [cytosol] => ADP [cytosol] + Glycine betaine [cytosol] + H+ [cytosol] + Phosphate [cytosol]. Glycine betaine transport via ABC system, encoded by k141_59_122 or (k141_59_120 and k141_59_122) or (k141_59_122 and k141_59_123) or (k141_71_488 and k141_71_489) or (k141_59_120 and k141_59_122 and k141_71_489).
- Glycine betaine [extracellular space] + H+ [extracellular space] => Glycine betaine [cytosol] + H+ [cytosol]. Glycine betaine transport via proton symport, reversible, encoded by k141_82_5.
- ATP [cytosol] + Glycerol 3-phosphate [extracellular space] + H2O [cytosol] => ADP [cytosol] + Glycerol 3-phosphate [cytosol] + H+ [cytosol] + Phosphate [cytosol]. Sn-Glycerol 3-phosphate transport via ABC system (EC 3.6.3.20), encoded by (k141_22_83 and k141_22_84) or (k141_22_85 and k141_22_86).
- Glycerol 3-phosphate [extracellular space] + Phosphate [cytosol] => Glycerol 3-phosphate [cytosol] + Phosphate [extracellular space]. Glycerol-3-phosphate : phosphate antiporter, encoded by k141_59_9 or k141_62_65 or k141_62_91.
- ATP [cytosol] + Gly-Cys [extracellular space] + H2O [cytosol] => ADP [cytosol] + Gly-Cys [cytosol] + Phosphate [cytosol]. Gly-Cys ABC transporters, encoded by k141_29_335.
- ATP [cytosol] + Gly-Gln [extracellular space] + H2O [cytosol] => ADP [cytosol] + Gly-Gln [cytosol] + H+ [cytosol] + Phosphate [cytosol]. Dipeptide transport via ABC system gly-gln, encoded by k141_29_335.
- ATP [cytosol] + Glycine-glycine-glutamine tripeptide [extracellular space] + H2O [cytosol] => ADP [cytosol] + Glycine-glycine-glutamine tripeptide [cytosol] + H+ [cytosol] + Phosphate [cytosol]. Tripeptide transport, encoded by k141_29_335.
- ATP [cytosol] + Gly-Leu [extracellular space] + H2O [cytosol] => ADP [cytosol] + Gly-Leu [cytosol] + Phosphate [cytosol]. Gly-Leu ABC transporters, encoded by k141_29_335.
- ATP [cytosol] + Gly-Met [extracellular space] + H2O [cytosol] => ADP [cytosol] + Gly-Met [cytosol] + H+ [cytosol] + Phosphate [cytosol]. Dipeptide transport via ABC system gly-met, encoded by k141_29_335.
- ATP [cytosol] + Gly-Phe [extracellular space] + H2O [cytosol] => ADP [cytosol] + Gly-Phe [cytosol] + Phosphate [cytosol]. Gly-Phe ABC transporters, encoded by k141_29_335.
- ATP [cytosol] + Gly-Tyr [extracellular space] + H2O [cytosol] => ADP [cytosol] + Gly-Tyr [cytosol] + Phosphate [cytosol]. Gly-Try ABC transporters, encoded by k141_29_335.
- ATP [cytosol] + Glycine [periplasm] + H2O [cytosol] => ADP [cytosol] + Glycine [cytosol] + H+ [cytosol] + Phosphate [cytosol]. Glycine transport via ABC system, encoded by (k141_22_80 and k141_22_81 and k141_22_82) or (k141_0_1 and k141_0_2 and k141_0_3 and k141_0_4).
- ATP [cytosol] + Reduced glutathione [extracellular space] + H2O [cytosol] => ADP [cytosol] + Reduced glutathione [cytosol] + H+ [cytosol] + Phosphate [cytosol]. Glutathione transport, encoded by (k141_105_130 and k141_29_57) or (k141_23_60 and k141_97_80) or (k141_29_57 and k141_29_58) or (k141_22_57 and k141_23_60 and k141_59_73 and k141_97_132) or (k141_22_57 and k141_23_60 and k141_97_131 and k141_97_132) or (k141_23_57 and k141_23_60 and k141_59_73 and k141_97_132) or (k141_23_57 and k141_23_60 and k141_97_131 and k141_97_132) or (k141_23_60 and k141_59_73 and k141_97_130 and k141_97_132) or (k141_23_60 and k141_97_130 and k141_97_131 and k141_97_132).
- Hydrogen sulfide [cytosol] <=> Hydrogen sulfide [extracellular space]. H2s transport (diffusion), spontaneous (no gene).
- ATP [cytosol] + H2O [cytosol] + Bicarbonate [extracellular space] => ADP [cytosol] + H+ [cytosol] + Bicarbonate [cytosol] + Phosphate [cytosol]. Bicarbonate transport via ABC, encoded by k141_23_72.
- H+ [periplasm] + Hexadecanoate (n-C16:0) [periplasm] => H+ [cytosol] + Hexadecanoate (n-C16:0) [cytosol]. Hexadecanoate transport via proton symport, encoded by k141_105_93.
- ATP [cytosol] + H2O [cytosol] + Protoheme [extracellular space] => ADP [cytosol] + H+ [cytosol] + Protoheme [cytosol] + Phosphate [cytosol]. Heme transport via ABC system (EC 3.6.3.41), encoded by k141_101_6 or k141_59_52 or (k141_101_5 and k141_101_6).
- ATP [cytosol] + H2O [cytosol] + Hexanesulfonate [extracellular space] => ADP [cytosol] + H+ [cytosol] + Hexanesulfonate [cytosol] + Phosphate [cytosol]. Hexanesulfonate transport via ABC system, encoded by k141_108_127 and k141_13_74.
- Mercury charged 2 [extracellular space] <=> Mercury charged 2 [cytosol]. Mercury transport, no gene assigned.
- ATP [cytosol] + H2O [cytosol] + L-Histidine [extracellular space] => ADP [cytosol] + H+ [cytosol] + L-Histidine [cytosol] + Phosphate [cytosol]. L-histidine transport via ABC system (EC 3.6.3.21), encoded by k141_105_126 or k141_105_128 or k141_105_129 or k141_105_130 or k141_13_66 or k141_23_83 or k141_29_57 or k141_29_58.
- H+ [extracellular space] + L-Histidine [extracellular space] => H+ [cytosol] + L-Histidine [cytosol]. L histidine reversible transport via proton symport, encoded by k141_59_96.
- 4-Amino-5-hydroxymethyl-2-methylpyrimidine [extracellular space] + ATP [cytosol] + H2O [cytosol] => 4-Amino-5-hydroxymethyl-2-methylpyrimidine [cytosol] + ADP [cytosol] + H+ [cytosol] + Phosphate [cytosol]. Hydroxymethl pyrimidine phosphate ABC transport, encoded by k141_23_72.
- 4-Hydroxyphenylacetate [extracellular space] + H+ [extracellular space] => 4-Hydroxyphenylacetate [cytosol] + H+ [cytosol]. Ydroxyphenylacetate transport in via proton symporter, encoded by k141_79_119.
- H+ [extracellular space] + Hydroquinone [extracellular space] <=> H+ [cytosol] + Hydroquinone [cytosol]. Hydroquinone transport inout via proton symport, no gene assigned.
- ATP [cytosol] + H2O [cytosol] + L-Isoleucine [extracellular space] => ADP [cytosol] + H+ [cytosol] + L-Isoleucine [cytosol] + Phosphate [cytosol]. L-isoleucine transport via ABC system, encoded by k141_13_66 or k141_23_83 or k141_29_57 or k141_29_58 or (k141_22_79 and k141_22_80 and k141_22_81 and k141_22_82).
- H+ [extracellular space] + L-Isoleucine [extracellular space] => H+ [cytosol] + L-Isoleucine [cytosol]. L isoleucine reversible transport via proton symport, encoded by k141_108_96.
- ATP [cytosol] + H2O [cytosol] + Myo-Inositol [extracellular space] => ADP [cytosol] + H+ [cytosol] + Myo-Inositol [cytosol] + Phosphate [cytosol]. Inositol transport in via ABC transport, encoded by k141_22_86.
- H+ [extracellular space] + Myo-Inositol [extracellular space] => H+ [cytosol] + Myo-Inositol [cytosol]. Inositol transport in via proton symport, encoded by k141_71_206 or k141_71_329 or k141_79_221.
- H+ [extracellular space] + Inosine [extracellular space] => H+ [cytosol] + Inosine [cytosol]. Inosine transport in via proton symport, encoded by k141_105_58.
- ATP [cytosol] + H2O [cytosol] + Isethionate [extracellular space] => ADP [cytosol] + H+ [cytosol] + Isethionate [cytosol] + Phosphate [cytosol]. Isethionate transport via ABC system, encoded by k141_108_127 and k141_13_74.
- ATP [cytosol] + H2O [cytosol] + Lactose [extracellular space] => ADP [cytosol] + H+ [cytosol] + Lactose [cytosol] + Phosphate [cytosol]. Lactose transport via ABC system (import), encoded by k141_22_85 or k141_97_131 or (k141_22_84 and k141_22_85).
- ATP [cytosol] + H2O [cytosol] + L-Leucine [extracellular space] => ADP [cytosol] + H+ [cytosol] + L-Leucine [cytosol] + Phosphate [cytosol]. L-leucine transport via ABC system, encoded by k141_13_66 or k141_23_83 or k141_29_57 or k141_29_58 or (k141_22_79 and k141_22_80 and k141_22_81 and k141_22_82).
- L-Leucine [periplasm] + Sodium [periplasm] <=> L-Leucine [cytosol] + Sodium [cytosol]. L-leucine transport in via sodium symport, encoded by k141_108_96.
- H+ [extracellular space] + L-Leucine [extracellular space] => H+ [cytosol] + L-Leucine [cytosol]. L leucine reversible transport via proton symport, encoded by k141_108_96.

Subsystem: Transport